Inorganic Ion Transport and Metabolism in Clostridium sulfidigenes 113A
Subsystem of EMBL GEMs Clostridium sulfidigenes 113A, a genome-scale metabolic model of Clostridium sulfidigenes 113A. It holds 31 reactions and 19 genes.
The model file names no subsystems; reactions are grouped by the subsystem or pathway that their identifiers have in BiGG, VMH, KEGG or MetaCyc, so a group may be only a fragment of its pathway.

1. Calcium (Ca+2) transport out via proton antiport (periplasm)
   Calcium [cytosol] + H+ [periplasm] => H+ [cytosol] + Calcium [periplasm]
   Genes: WP_035132432.1

2. Calcium / sodium antiporter (1:1)
   Calcium [cytosol] + Sodium [periplasm] <=> Sodium [cytosol] + Calcium [periplasm]
   Genes: WP_035130017.1 or WP_035130424.1

3. Chloride transport out via proton antiport (2:1) (periplasm)
   H+ [cytosol] + 2 Chloride [periplasm] => 2 Chloride [cytosol] + H+ [periplasm]

4. Copper transport in via permease (no H+)
   Cu2+ [periplasm] => Cu2+ [cytosol]
   Genes: WP_035132100.1

5. Iron (III) transport via ABC system (periplasm to cytoplasm), EC 3.6.3.30
   ATP [cytosol] + H2O [cytosol] + Fe3+ [periplasm] => ADP [cytosol] + Fe3+ [cytosol] + H+ [cytosol] + Phosphate [cytosol]
   Genes: WP_035131227.1 and WP_035131229.1 and WP_035131231.1

6. Potassium transport in via proton symport (periplasm)
   H+ [periplasm] + Potassium [periplasm] => H+ [cytosol] + Potassium [cytosol]
   Genes: WP_051824143.1

7. Magnesium (Mg+2) ABC transporter (ubtake, periplasm), EC 3.6.3.2
   ATP [cytosol] + H2O [cytosol] + Magnesium [periplasm] => ADP [cytosol] + H+ [cytosol] + Magnesium [cytosol] + Phosphate [cytosol]
   Genes: WP_035133117.1 or WP_051823881.1

8. Nitrious oxide transport (diffusion)
   Nitrous oxide [periplasm] <=> Nitrous oxide [cytosol]
   Genes: none (spontaneous)

9. Sodium transport out via proton antiport (cytoplasm to periplasm)
   Sodium [cytosol] + H+ [periplasm] => H+ [cytosol] + Sodium [periplasm]
   Genes: WP_035130179.1

10. Ammonia reversible transport (periplasm)
   Ammonium [periplasm] <=> Ammonium [cytosol]
   Genes: none (spontaneous)

11. Nitrite transport in via proton symport, reversible (periplasm)
   H+ [periplasm] + Nitrite [periplasm] <=> H+ [cytosol] + Nitrite [cytosol]
   Genes: WP_035129672.1

12. NO transport (diffusion)
   Nitric oxide [periplasm] <=> Nitric oxide [cytosol]
   Genes: none (spontaneous)

13. Salmochelin S4 Fe III transport via ABC system periplasm
   ATP [cytosol] + H2O [cytosol] + Salmochelin-S4-Fe-III [periplasm] => ADP [cytosol] + H+ [cytosol] + Phosphate [cytosol] + Salmochelin-S4-Fe-III [cytosol]

14. Salmochelin S4 Fe III reduction Fe III unloading
   FADH2 + 2 Salmochelin-S4-Fe-III => FAD + 2 Fe2+ + 2 H+ + 2 Salmochelin-S4  (cytosol)

15. Iron (Fe+2) transport out via proton antiport (periplasm)
   Fe2+ [cytosol] + H+ [periplasm] => H+ [cytosol] + Fe2+ [periplasm]
   Genes: WP_035132558.1

16. Iron (II) transport via ABC system (periplasm)
   ATP [cytosol] + H2O [cytosol] + Fe2+ [periplasm] => ADP [cytosol] + Fe2+ [cytosol] + H+ [cytosol] + Phosphate [cytosol]
   Genes: WP_035133969.1

17. Iron (+2) transport in via permease (no H+)
   Fe2+ [periplasm] => Fe2+ [cytosol]
   Genes: WP_035132100.1

18. Salmochelin S4 transport secretion periplasm
   H+ [periplasm] + Salmochelin-S4 [periplasm] => H+ [cytosol] + Salmochelin-S4 [extracellular space]

19. Sulfate transport in via proton symport (periplasm to cytoplasm)
   H+ [periplasm] + Sulfate [periplasm] => H+ [cytosol] + Sulfate [cytosol]
   Genes: WP_035130224.1

20. Thiosulfate transport via ABC system (periplasm), EC 3.6.3.25
   ATP [cytosol] + H2O [cytosol] + Thiosulfate [periplasm] => ADP [cytosol] + H+ [cytosol] + Phosphate [cytosol] + Thiosulfate [cytosol]

21. Cadmium (Cd+2) transport out via proton antiport (periplasm)
   Cadmium [cytosol] + H+ [periplasm] => H+ [cytosol] + Cadmium [periplasm]
   Genes: WP_035132558.1

22. Cadmium (+2) transport in via permease (no H+)
   Cadmium [periplasm] => Cadmium [cytosol]
   Genes: WP_035132100.1

23. Cobalt (Co+2) transport out via proton antiport (periplasm)
   Co2+ [cytosol] + H+ [periplasm] => H+ [cytosol] + Co2+ [periplasm]
   Genes: WP_035132558.1

24. Cobalt transport in via permease (no H+)
   Co2+ [periplasm] => Co2+ [cytosol]
   Genes: WP_035132100.1

25. Manganese (Mn+2) transport out via proton antiport (periplasm)
   Mn2+ [cytosol] + H+ [periplasm] => H+ [cytosol] + Mn2+ [periplasm]
   Genes: WP_035132558.1

26. Manganese transport in via permease (no H+)
   Mn2+ [periplasm] => Mn2+ [cytosol]
   Genes: WP_035132100.1

27. Nickle (Ni+2) transport out via proton antiport (periplasm)
   Nickel [cytosol] + H+ [periplasm] => H+ [cytosol] + Nickel [periplasm]
   Genes: WP_035132558.1

28. Nickel transport via ABC system (uptake, periplasm), EC 3.6.3.24
   ATP [cytosol] + H2O [cytosol] + Nickel [periplasm] => ADP [cytosol] + H+ [cytosol] + Nickel [cytosol] + Phosphate [cytosol]
   Genes: WP_035130649.1 and WP_035130651.1 and WP_051823909.1

29. Zinc (Zn+2) ABC transporter, efflux (periplasm), EC 3.6.3.5
   ATP [cytosol] + H2O [cytosol] + Zinc [cytosol] => ADP [cytosol] + H+ [cytosol] + Phosphate [cytosol] + Zinc [periplasm]
   Genes: WP_035131585.1

30. Zinc transport in via permease (no H+)
   Zinc [periplasm] => Zinc [cytosol]
   Genes: WP_035132100.1

31. Zinc (Zn+2) transport out via proton antiport (periplasm)
   Zinc [cytosol] + H+ [periplasm] => H+ [cytosol] + Zinc [periplasm]
   Genes: WP_035132558.1